1946118.0 (lanl/friendlyNets): Histidine metabolism
Organism: Blautia sp. UBA2945
11 reactions and 11 genes.
The model file names no subsystems; reactions are grouped by the subsystem or pathway that their identifiers have in BiGG, VMH, KEGG or MetaCyc, so a group may be only a fragment of its pathway.

1. 5-Amino-2-oxopentanoate:2-oxoglutarate aminotransferase (rxn02320_c0), EC 2.6.1.9
   L-histidinol-phosphate + 2-Oxoglutarate <-> imidazole acetol-phosphate + L-Glutamate  (cytosol)
   Genes: WP_021652099.1

2. 1-(5-phospho-D-ribosyl)-ATP:diphosphate phospho-alpha-D-ribosyl-transferase (rxn00789_c0), EC 2.4.2.17
   ATP + PRPP -> Phosphoribosyl-ATP + PPi + H+  (cytosol)
   Genes: WP_021651484.1 or WP_044961519.1

3. Phosphoribosyl-ATP pyrophosphohydrolase (rxn02834_c0), EC 3.6.1.31
   H2O + Phosphoribosyl-ATP -> PPi + 2 H+ + Phosphoribosyl-AMP  (cytosol)
   Genes: WP_021651482.1

4. 1-(5-phospho-D-ribosyl)-AMP 1,6-hydrolase (rxn02835_c0), EC 3.5.4.19
   Phosphoribosyl-AMP + H2O <-> phosphoribosylformiminoaicar-phosphate  (cytosol)
   Genes: WP_021651482.1

5. N-(5'-Phospho-D-ribosylformimino)-5-amino-1- (5''-phospho-D-ribosyl)-4-imidazolecarboxamide ketol-isomerase (rxn03175_c0), EC 5.3.1.16
   H+ + phosphoribosylformiminoaicar-phosphate <-> phosphoribulosylformimino-AICAR-phosphate  (cytosol)
   Genes: WP_044962215.1

6. Imidazole-glycerol-3-phosphate synthase (rxn03135_c0), EC 2.4.2.-, 4.1.3.-, 4.3.2.10
   L-Glutamine + phosphoribulosylformimino-AICAR-phosphate -> D-erythro-imidazol-glycerol-phosphate + L-Glutamate + 2 H+ + AICAR  (cytosol)
   Genes: WP_021650803.1 or WP_021650804.1

7. D-erythro-1-(Imidazol-4-yl)glycerol 3-phosphate hydro-lyase (rxn02473_c0), EC 4.2.1.19
   D-erythro-imidazol-glycerol-phosphate -> H2O + imidazole acetol-phosphate  (cytosol)
   Genes: WP_015524923.1

8. L-Histidinol-phosphate phosphohydrolase (rxn02160_c0), EC 3.1.3.15
   H2O + L-histidinol-phosphate -> L-Histidinol + Phosphate  (cytosol)
   Genes: WP_021652274.1

9. L-Histidinol:NAD+ oxidoreductase (rxn02159_c0), EC 1.1.1.23
   NAD + L-Histidinol <-> L-Histidinal + NADH + H+  (cytosol)
   Genes: WP_021651483.1

10. L-Histidinal:NAD+ oxidoreductase (rxn00863_c0), EC 1.1.1.23
   H2O + NAD + L-Histidinal -> L-Histidine + NADH + 2 H+  (cytosol)
   Genes: WP_021651483.1

11. Imidazole acetaldehyde:NAD+ oxidoreductase (rxn02853_c0), EC 1.2.1.3
   Imidazole acetaldehyde + H2O + NAD -> 4-Imidazoleacetate + NADH + 2 H+  (cytosol)
   Genes: WP_021652166.1

Genes: WP_021652099.1, WP_021651484.1, WP_044961519.1, WP_021652274.1, WP_021651483.1, WP_021651482.1, WP_044962215.1, WP_021650803.1, WP_021650804.1, WP_021652166.1, WP_015524923.1